SRR9222456.asm1 (Gibbons-Lab/2021_microbiome_course_data): TCA cycle
Organism: an organism or community that the file does not name
3 reactions and 3 genes.
The model file names no subsystems; reactions are grouped by the subsystem or pathway that their identifiers have in BiGG, VMH, KEGG or MetaCyc, so a group may be only a fragment of its pathway.

reaction | equation | compartment | EC | gene rule | PMID
FRD5 | Fumarate + Menaquinol 6 → Menaquinone 6 + Succinate | cytosol | 1.3.99.1 | - | -
PC: Pyruvate carboxylase | ATP + Bicarbonate + Pyruvate → ADP + H+ + Oxaloacetate + Phosphate | cytosol | 6.4.1.1 | k79_128_116 or k79_128_117 | -
PDHcr: Pyruvate dehydrogenase (dihydrolipoamide dehydrogenase) reversible | Dihydrolipoamide + Nicotinamide adenine dinucleotide → H+ + Lipoamide + Nicotinamide adenine dinucleotide - reduced | cytosol | 1.8.1.4 | k79_14_40 | -